One subsystem of model_Bpertussis_diamond_auto (BioSystemsUM/merlinv4_paper), a genome-scale metabolic model of an organism or community that the file does not name: 14 reactions and 11 genes.

1. L-Homoserine + NADP+ <=> L-Aspartate 4-semialdehyde + NADPH + H+, EC 1.1.1.3
   NADP+ + L-Homoserine ⇌ H+ + L-Aspartate 4-semialdehyde + NADPH  (inside)
   Genes: BP2784

2. L-Homoserine + NAD+ <=> L-Aspartate 4-semialdehyde + NADH + H+, EC 1.1.1.3
   NAD+ + L-Homoserine ⇌ H+ + L-Aspartate 4-semialdehyde + NADH  (inside)
   Genes: BP2784

3. L-Aspartate 4-semialdehyde + Pyruvate <=> (2S,4S)-4-Hydroxy-2,3,4,5-tetrahydrodipicolinate + H2O, EC 4.3.3.7
   L-Aspartate 4-semialdehyde + Pyruvate ⇌ H2O + (2S,4S)-4-Hydroxy-2,3,4,5-tetrahydrodipicolinate  (inside)
   Genes: BP1570

4. 2,3,4,5-Tetrahydrodipicolinate + NADP+ + H2O <=> (2S,4S)-4-Hydroxy-2,3,4,5-tetrahydrodipicolinate + NADPH + H+, EC 1.17.1.8
   H2O + 2,3,4,5-Tetrahydrodipicolinate + NADP+ ⇌ H+ + NADPH + (2S,4S)-4-Hydroxy-2,3,4,5-tetrahydrodipicolinate  (inside)
   Genes: BP2509

5. 2,3,4,5-Tetrahydrodipicolinate + NAD+ + H2O <=> (2S,4S)-4-Hydroxy-2,3,4,5-tetrahydrodipicolinate + NADH + H+, EC 1.17.1.8
   H2O + 2,3,4,5-Tetrahydrodipicolinate + NAD+ ⇌ H+ + NADH + (2S,4S)-4-Hydroxy-2,3,4,5-tetrahydrodipicolinate  (inside)
   Genes: BP2509

6. L-Aspartate 4-semialdehyde + Orthophosphate + NADP+ <=> 4-Phospho-L-aspartate + NADPH + H+, EC 1.2.1.11
   NADP+ + L-Aspartate 4-semialdehyde + Orthophosphate ⇌ H+ + 4-Phospho-L-aspartate + NADPH  (inside)
   Genes: BP1484

7. ATP + L-Aspartate <=> ADP + 4-Phospho-L-aspartate, EC 2.7.2.4
   L-Aspartate + ATP ⇌ ADP + 4-Phospho-L-aspartate  (inside)
   Genes: BP1913

8. (2R,3R)-3-Methylglutamyl-5-semialdehyde-N6-lysine <=> L-Pyrrolysine + H2O
   (2R,3R)-3-Methylglutamyl-5-semialdehyde-N6-lysine ⇌ H2O + L-Pyrrolysine  (inside)

9. N-Succinyl-LL-2,6-diaminoheptanedioate + H2O <=> Succinate + LL-2,6-Diaminoheptanedioate, EC 3.5.1.18
   H2O + N-Succinyl-LL-2,6-diaminoheptanedioate ⇌ LL-2,6-Diaminoheptanedioate + Succinate  (inside)
   Genes: BP1763

10. LL-2,6-Diaminoheptanedioate <=> meso-2,6-Diaminoheptanedioate, EC 5.1.1.7
   LL-2,6-Diaminoheptanedioate ⇌ meso-2,6-Diaminoheptanedioate  (inside)
   Genes: BP3074

11. meso-2,6-Diaminoheptanedioate <=> L-Lysine + CO2, EC 4.1.1.20
   meso-2,6-Diaminoheptanedioate ⇌ L-Lysine + CO2  (inside)
   Genes: BP3653

12. ATP + UDP-N-acetylmuramoyl-L-alanyl-D-glutamate + meso-2,6-Diaminoheptanedioate <=> ADP + Orthophosphate + UDP-N-acetylmuramoyl-L-alanyl-gamma-D-glutamyl-meso-2,6-diaminopimelate, EC 6.3.2.13
   meso-2,6-Diaminoheptanedioate + ATP + UDP-N-acetylmuramoyl-L-alanyl-D-glutamate ⇌ ADP + UDP-N-acetylmuramoyl-L-alanyl-gamma-D-glutamyl-meso-2,6-diaminopimelate + Orthophosphate  (inside)
   Genes: BP3027

13. Succinyl-CoA + 2,3,4,5-Tetrahydrodipicolinate + H2O <=> CoA + N-Succinyl-2-L-amino-6-oxoheptanedioate, EC 2.3.1.117
   H2O + 2,3,4,5-Tetrahydrodipicolinate + Succinyl-CoA ⇌ N-Succinyl-2-L-amino-6-oxoheptanedioate + CoA  (inside)
   Genes: BP1764

14. N-Succinyl-LL-2,6-diaminoheptanedioate + 2-Oxoglutarate <=> N-Succinyl-2-L-amino-6-oxoheptanedioate + L-Glutamate, EC 2.6.1.17
   2-Oxoglutarate + N-Succinyl-LL-2,6-diaminoheptanedioate ⇌ L-Glutamate + N-Succinyl-2-L-amino-6-oxoheptanedioate  (inside)
   Genes: BP3870

Genes: BP2784, BP1763, BP1764, BP3870, BP2509, BP1913, BP1570, BP3074, BP1484, BP3653, BP3027

Subsystem: Lysine biosynthesis